Organism: Mus musculus
Category: Metabolic

Summary:
A triglyceride (TG, triacylglycerol, TAG, or triacylglyceride) is an ester derived from glycerol and three fatty acids. Triglycerides are the main constituents of body fat in humans and other animals, as well as vegetable fat. They are also present in the blood to enable the bidirectional transference of adipose fat and blood glucose from the liver, and are a major component of human skin oils (Wikipedia). De novo biosynthesis of triglycerides is also known as the phosphatidic acid pathway, and it is mainly associated with the liver and adipose tissue. All membrane-localized enzymes are coloured dark green in the image. First, dihydroxyacetone phosphate (or glycerone phosphate) from glycolysis is used by the cytosolic enzyme glycerol-3-phosphate dehydrogenase [NAD(+)] to synthesize sn-glycerol 3-phosphate. Second, the mitochondrial outer membrane enzyme glycerol-3-phosphate acyltransferase esterifies an acyl-group to the sn-1 position of sn-glycerol 3-phosphate to form 1-acyl-sn-glycerol 3-phosphate (lysophosphatidic acid or LPA). The next three steps are localized to the endoplasmic reticulum membrane. The enzyme 1-acyl-sn-glycerol-3-phosphate acyltransferase converts LPA into phosphatidic acid (1,2-diacyl-sn-glycerol 3-phosphate) by esterifying an acyl-group to the sn-2 position of the glycerol backbone. Next, magnesium-dependent phosphatidate phosphatase catalyzes the conversion of phosphatidic acid into diacylglycerol. Last, the enzyme diacylglycerol O-acyltransferase synthesizes triacylglycerol from diacylglycerol and a fatty acyl-CoA.

Proteins:
Diacylglycerol O-acyltransferase 1 (Dgat1, Q9Z2A7); Glycerol-3-phosphate acyltransferase 1, mitochondrial (Gpam, Q61586); Phosphatidate phosphatase LPIN1 (Lpin1, Q91ZP3); 1-acyl-sn-glycerol-3-phosphate acyltransferase beta (Agpat2, Q8K3K7); Glycerol-3-phosphate dehydrogenase [NAD(+)], cytoplasmic (Gpd1, P13707)

Metabolites:
Coenzyme A; DG(14:1(9Z)/18:1(9Z)/0:0); Dihydroxyacetone phosphate; Docosahexaenoyl-CoA; Glycerol 3-phosphate; Hydrogen Ion; LPA(14:1(9Z)/0:0); Myristoleoyl-CoA; NAD; NADH; Oleoyl-CoA; PA(14:1(9Z)/18:1(9Z)); Phosphate; TG(14:1(9Z)/18:1(9Z)/22:6(4Z,7Z,10Z,13Z,16Z,19Z)); Water

Steps:
1. NADH + Dihydroxyacetone phosphate + Hydrogen Ion => NAD + Glycerol 3-phosphate; enzyme: Glycerol-3-phosphate dehydrogenase [NAD(+)], cytoplasmic (Gpd1)
2. Myristoleoyl-CoA + Glycerol 3-phosphate => Coenzyme A + LPA(14:1(9Z)/0:0); enzyme: Glycerol-3-phosphate acyltransferase 1, mitochondrial (Gpam)
3. Transport: LPA(14:1(9Z)/0:0) [Mitochondrial Outer Membrane] => LPA(14:1(9Z)/0:0) [Endoplasmic Reticulum Membrane]
4. Oleoyl-CoA + LPA(14:1(9Z)/0:0) => Coenzyme A + PA(14:1(9Z)/18:1(9Z)); enzyme: 1-acyl-sn-glycerol-3-phosphate acyltransferase beta (Agpat2)
5. Water + PA(14:1(9Z)/18:1(9Z)) => DG(14:1(9Z)/18:1(9Z)/0:0) + Phosphate; enzyme: Phosphatidate phosphatase LPIN1 (Lpin1)
6. Docosahexaenoyl-CoA + DG(14:1(9Z)/18:1(9Z)/0:0) => Coenzyme A + TG(14:1(9Z)/18:1(9Z)/22:6(4Z,7Z,10Z,13Z,16Z,19Z)); enzyme: Diacylglycerol O-acyltransferase 1 (Dgat1)

Linked pathways:
Glycolysis via Dihydroxyacetone phosphate

Pathway: De Novo Triacylglycerol Biosynthesis TG(14:1(9Z)/18:1(9Z)/22:6(4Z,7Z,10Z,13Z,16Z,19Z)) (SMP0064509, PW065519)